Diaphorobacter-nitroreducens (paromita98/RECONSTRUCTION-OF-GENOME-SCALE-METABOLIC-MODEL): flavonoid di-C-glucosylation
Organism: Diaphorobacter nitroreducens
6 reactions and 3 genes.

reaction | equation | compartment | EC | gene rule | PMID
rxn01182_c0: 4-Coumarate:CoA ligase (AMP-forming) | ATP + CoA + 4-Coumarate → PPi + H+ + AMP + 4-Coumaroyl-CoA | cytosol | 6.2.1.12 | - | -
rxn01427_c0: Caffeate:CoA ligase (AMP-forming) | ATP + CoA + Caffeate → PPi + H+ + AMP + Caffeoyl-CoA | cytosol | 6.2.1.12 | - | -
rxn01571_c0: Ferulate:CoA ligase (AMP-forming) | ATP + CoA + Ferulate → PPi + H+ + AMP + Feruloyl-CoA | cytosol | 6.2.1.34 | NZ_CP016278_1_2143657_2142227 or NZ_CP016278_1_2519788_2518409 or NZ_CP016278_1_3089015_3087606 | -
rxn01590_c0: Sinapate:CoA ligase (AMP-forming) | ATP + CoA + Sinapate → PPi + H+ + AMP + Sinapoyl-CoA | cytosol | 6.2.1.12 | - | -
rxn01613_c0: trans-Cinnamate:CoA ligase (AMP-forming) | ATP + CoA + (E)-Cinnamate → PPi + H+ + AMP + Cinnamoyl-CoA | cytosol | 6.2.1.12 | - | -
rxn04437_c0: 4-coumarate:CoA ligase (AMP-forming) | ATP + CoA + 5-Hydroxyferulate → PPi + AMP + 5-Hydroxyferuloyl-CoA | cytosol | 6.2.1.12 | - | -